L-methionine biosynthesis I in an organism or community that the file does not name
Subsystem of output_orthofinder_from_LF82 (PaulineGHG/aucomana), a genome-scale metabolic model of an organism or community that the file does not name. It holds 4 reactions and 3 genes.

reaction | equation | compartment | EC | gene rule | PMID
O-SUCCHOMOSERLYASE-RXN: Cystathionine gamma-synthase | O-succinyl-L-homoserine + L-cysteine <=> L-cystathionine + H+ + succinate | cytosol | - | SF4017 | -
CYSTATHIONINE-BETA-LYASE-RXN: Beta-cystathionase | L-cystathionine + H2O => L-homocysteine + pyruvate + ammonium | cytosol | - | SF3053 | -
HOMOCYSMET-RXN: Methionine synthase | 5-methyltetrahydropteroyl tri-L-glutamate + L-homocysteine => tetrahydropteroyl tri-L-glutamate + L-methionine | cytosol | - | SF4085 | -
HOMOCYSMETB12-RXN: Methionine synthase | L-homocysteine + a 5-methyltetrahydrofolate => L-methionine + a tetrahydrofolate | cytosol | - | SF4085 | -

Genes: SF3053, SF4085, SF4017